604330.0 (lanl/friendlyNets): Porphyrin and chlorophyll metabolism
Organism: Parafannyhessea umbonata
16 reactions and 1 gene.
The model file names no subsystems; reactions are grouped by the subsystem or pathway that their identifiers have in BiGG, VMH, KEGG or MetaCyc, so a group may be only a fragment of its pathway.

- ATP + H+ + Cobinamide -> Triphosphate + Adenosyl cobinamide in the cytosol. ATP:cobinamide Cobeta-adenosyltransferase (EC 2.5.1.17), no gene assigned.
- Adenosyl cobinamide + ATP -> Adenosyl cobinamide phosphate + ADP + H+ in the cytosol. Adenosyl cobinamide kinase (EC 2.7.1.156), no gene assigned.
- GTP + Adenosyl cobinamide phosphate -> Adenosylcobinamide-GDP + PPi + H+ in the cytosol. Adenosyl cobinamide phosphate guanyltransferase (EC 2.7.7.62), no gene assigned.
- alpha-Ribazole + Adenosylcobinamide-GDP -> H+ + GMP + Calomide in the cytosol. Adenosylcobalamin 5'-phosphate synthase (EC 2.7.8.26), no gene assigned.
- Nicotinate ribonucleotide + Dimethylbenzimidazole -> H+ + Niacin + alpha-Ribazole 5'-phosphate in the cytosol. Nicotinate-nucleotide:dimethylbenzimidazole phospho-D-ribosyltransferase (EC 2.4.2.21), no gene assigned.
- alpha-Ribazole 5'-phosphate + H2O -> alpha-Ribazole + Phosphate in the cytosol. alpha-ribazole 5-phosphate phosphatase (EC 3.1.3.73), no gene assigned.
- NAD + 7(1)-Hydroxychlorophyll a -> NADH + H+ + Chlorophyll b in the cytosol. 7(1)-hydroxychlorophyll-a:NAD+ oxidoreductase (EC 1.1.1.294), no gene assigned.
- tRNA-Glu + ATP + L-Glutamate -> L-Glutamyl-tRNA-Glu + PPi + AMP + H+ in the cytosol. L-Glutamate:tRNA(Glu) ligase (AMP-forming) (EC 6.1.1.17, 6.1.1.24), encoded by SDR69999.1 or SDR69999.1.
- NADPH + H+ + L-Glutamyl-tRNA-Glu -> NADP + L-Glutamate1-semialdehyde + tRNA-Glu in the cytosol. L-glutamate-semialdehyde: NADP+ oxidoreductase(L-glutamyl-tRNA(Glu)-forming) (EC 1.2.1.70), no gene assigned.
- L-Glutamate1-semialdehyde -> 5-Aminolevulinate in the cytosol. (S)-4-Amino-5-oxopentanoate 4,5-aminomutase (EC 5.4.3.8), no gene assigned.
- 2 5-Aminolevulinate -> 2 H2O + H+ + Porphobilinogen in the cytosol. 5-aminolevulinate hydro-lyase (adding 5-aminolevulinate and cyclizing; porphobilinogen-forming) (EC 4.2.1.24), no gene assigned.
- 4 Porphobilinogen + H2O -> Hydroxymethylbilane + 4 NH3 in the cytosol. porphobilinogen:(4-[2-carboxyethyl]-3-[carboxymethyl]pyrrol-2-yl)methyltransferase (hydrolysing) (EC 2.5.1.61, 4.3.1.8), no gene assigned.
- Hydroxymethylbilane -> UroporphyrinogenIII + H2O in the cytosol. Hydroxymethylbilane hydro-lyase(cyclizing) (EC 4.2.1.75), no gene assigned.
- 2 S-Adenosyl-L-methionine + UroporphyrinogenIII -> 2 S-Adenosyl-homocysteine + H+ + Precorrin 2 in the cytosol. S-Adenosyl-L-methionine:uroporphyrin-III C-methyltransferase (EC 2.1.1.107), no gene assigned.
- Precorrin 2 + NAD -> Sirohydrochlorin + NADH + 2 H+ in the cytosol. S-Adenosyl-L-methionine:uroporphyrin-III C-methyltransferase (EC 1.3.1.76), no gene assigned.
- Sirohydrochlorin + Fe2+ -> 2 H+ + Siroheme in the cytosol. S-Adenosyl-L-methionine:uroporphyrin-III C-methyltransferase (EC 4.99.1.4), no gene assigned.